Vitamin A metabolism in Salmonella enterica subsp enterica serovar Senftenberg str SS209
Subsystem of AGORA2 Salmonella enterica subsp enterica serovar Senftenberg str SS209, a genome-scale metabolic model of Salmonella enterica subsp enterica serovar Senftenberg str SS209, version 2.01. It holds 4 reactions and 12 genes.

- NAD+ + All-trans-Retinol <=> H+ + NADH + All-trans-Retinal in the cytosol. Retinol Dehydrogenase (All-Trans) (EC 1.1.1.1, 1.1.1.105), encoded by SS209_RS23700 or WP_000152563.1 or SS209_RS22380 or SS209_RS11410 or WP_000072973.1 or SS209_RS20935 or SS209_RS28025 or WP_000864930.1.
- All-trans-Retinol <=> 11-cis-retinol in the cytosol. Retinol Isomerase (11-Cis) (EC 5.2.1.7), encoded by WP_001216339.1.
- Palmitoyl-CoA (n-C16:0CoA) + 11-cis-retinol <=> 11-Cis-Retinyl-Palmitate + CoA in the cytosol. Long-Chain-Alcohol O-Fatty-Acyltransferase (EC 2.3.1.75, 2.3.1.76, 2.3.1.135), encoded by WP_000582928.1 or WP_000086692.1 or SS209_RS22540.
- Acyl coenzyme A + All-trans-Retinol <=> Retinyl Ester + CoA + H+ in the cytosol. Acyl-CoA:retinol O-acyltransferase, encoded by WP_000086692.1 or WP_000582928.1 or SS209_RS22540.